guanosine deoxyribonucleotides de novo biosynthesis II in an organism or community that the file does not name
Subsystem of B22L (wtscott31/megasphaera-mjr8396c-gem), a genome-scale metabolic model of an organism or community that the file does not name. It holds 4 reactions and 1 gene.

reaction | equation | compartment | EC | gene rule | PMID
rxn90013_c0: Anaerobic Adenosine desoxribonucleotide-triphosphate reductase | H+ + ATP + Formate → H2O + CO2 + dATP | cytosol | 1.1.98.6 | NZ_CP007443_1_1668 | -
rxn90014_c0: Anaerobic Cytosine desoxribonucleotide-triphosphate reductase | H+ + Formate + CTP → H2O + CO2 + dCTP | cytosol | 1.1.98.6 | NZ_CP007443_1_1668 | -
rxn90015_c0: Anaerobic Guanine desoxribonucleotide-triphosphate reductase | H+ + Formate + GTP → H2O + CO2 + dGTP | cytosol | 1.1.98.6 | NZ_CP007443_1_1668 | -
rxn90016_c0: Anaerobic Uridine desoxribonucleotide-triphosphate reductase | H+ + Formate + UTP → H2O + CO2 + dUTP | cytosol | 1.1.98.6 | NZ_CP007443_1_1668 | -